One subsystem of Path2Models BMID000000140235, a genome-scale metabolic model of Bdellovibrio bacteriovorus (strain ATCC 15356 / DSM 50701 / NCIB 9529 / HD100): 7 reactions and 5 genes.
The model assigns no subsystems; reactions are grouped by the KEGG pathway of their KEGG reaction, so a group may be only a fragment of its pathway. Arrows are two-way because the pipeline did not curate directions.

reaction | equation | compartment | EC | gene rule | PMID
Hydrogen selenide:NADP+ oxidoreductase | 2 H(+) + 3 H2O + 3 NADP(+) + hydrogen selenide ⇌ 5 H(+) + selenous acid + 3 NADPH | intracellular | 1.8.1.2, 1.8.1.9 | trxB | -
ATP:selenide, water phosphotransferase | H2O + ATP + hydrogen selenide ⇌ H(+) + selenophosphate + AMP + phosphate | intracellular | 2.7.9.3 | selD | -
Selenomethionine:tRNAMet ligase (AMP-forming) | diphosphate(3-) + AMP + Sem-tRNA(Met) ⇌ L-selenomethionine + ATP + tRNA(Met) | intracellular | 6.1.1.10 | metG | -
Selenomethionine methanethiol-lyase (deaminating) | NH4(+) + 2-oxobutanoate + methylselenol ⇌ L-selenomethionine + H2O | intracellular | 4.4.1.1, 4.4.1.11 | BD_RS17360 | -
L-selenocysteine selenide-lyase (L-alanine-forming) | H(+) + L-alanine zwitterion + an oxidized electron acceptor + hydrogen selenide ⇌ AH2 + L-selenocysteine zwitterion | intracellular | 4.4.1.16 | BD_RS00875 | -
Se-methyl-L-selenocysteine methaneselenol-lyase (deaminating; pyruvate-forming) | H2O + Se-methyl-L-selenocysteine zwitterion ⇌ NH4(+) + pyruvate + methylselenol | intracellular | 4.4.1.16 | BD_RS00875 | -
methaneselenol:NADP+ oxidoreductase | 2 H2O + 2 NADP(+) + methylselenol ⇌ 2 H(+) + Methylselenic acid + 2 NADPH | intracellular | 1.8.1.9 | trxB | -

Genes: trxB, selD, metG, BD_RS17360, BD_RS00875

Subsystem: Selenocompound metabolism